Model Exported from COBRA Toolbox (emilpaulitz/PCM): Biosynthesis of various nucleotide sugars
Organism: Arabidopsis thaliana
3 reactions and 4 genes.

1. GTP:alpha-D-mannose-1-phosphate guanylyltransferase (R00885), EC 2.7.7.13
   Guanosine triphosphate + H+, proton + D-Mannose 1-phosphate -> Diphosphate, Pyrophosphate + GDP-mannose  (chloroplast)
   Note: Imported from aragem model, gpr from Uniprot

2. GDP-alpha-D-mannose 4,6-hydro-lyase (GDP-4-dehydro-alpha-D-rhamnose-forming); (R00888), EC 4.2.1.47
   GDP-mannose -> H2O, water + GDP-4-dehydro-6-deoxy-D-mannose  (chloroplast)
   Genes: Potri.005G116200 or Potri.007G013900 or GMD1
   Note: Evidence and GPR from Uniprot or BRENDA

3. GDP-L-fucose:NADP+ 4-oxidoreductase (3,5-epimerizing) (R05692), EC 1.1.1.271
   Nicotinamide adenine dinucleotide phosphate - reduced + H+, proton + GDP-4-dehydro-6-deoxy-D-mannose -> Nicotinamide adenine dinucleotide phosphate + GDP-L-fucose  (chloroplast)
   Genes: A0A7G2DUG9
   Note: Imported from aragem model, gpr from Uniprot

Genes: A0A7G2DUG9, Potri.005G116200, Potri.007G013900, GMD1